Phospholipid Biosynthesis CL(10:0/16:1(11Z)/16:1(9Z)/20:0) (PW756920)

Organism: Escherichia coli
Category: Metabolic

Summary
Phospholipids are membrane components in E. coli. The major phospholipids of E. coli are phosphatidylethanolamine, phosphatidylglycerol and cardiolipin. All phospholipids contain sn-glycerol-3-phosphate esterified with fatty acids at the sn-1 and sn-2 positions. The reaction starts from a glycerone phosphate (dihydroxyacetone phosphate) produced in glycolysis. The glycerone phosphate is transformed to a sn-glycerol 3-phosphate (glycerol 3 phosphate) by NADPH driven glycerol-3-phosphate dehydrogenase. Sn-glycerol 3-phosphate is transformed to a 1-acyl-sn-glycerol 3-phosphate(1-oleyl-2-lyso-phosphatidate , 1-palmitoylglycerol 3-phosphate , 1-stearoyl-sn-glycerol 3-phosphate). This can be achieve by a sn-glycerol-3-phosphate 1-0-acyltransferase that interacts either with a long-chain acyl-CoA or with an acyl-[acp]. The 1-acyl-sn-glycerol 3-phosphate is transformed into a 1,2-diacyl-sn-glycerol 3-phosphate through a 1-acylglycerol-3-phosphate O-acyltransferase. This compound is then converted into a CPD-diacylglycerol through a CTP (phosphatidate cytididyltransferase. CPD-diacylglycerol can be transformed either to a L-1-phosphatidylserine or a L-1-phosphatidylglycerol-phosphate through a phosphatidylserine synthase or a phosphatidylglycerophosphate synthase respectively. The L-1-phosphatidylserine transforms into L-1-phosphatidylethanolamine through a phosphatidylserine decarboxylase, o the other hand L-1-phosphatidylglycerol-phosphate gets transformed into a L-1-phosphatidyl-glycerol through a phosphatidylglycerophosphatase. These 2 products combines produce a cardiolipin and a ethanolamine. The L-1 phosphatidyl-glycerol can also interact with cardiolipin synthase resulting in a glycerol and a cardiolipin.

References
PMID 26443744